ECOR11_model (tsuruubi/ECORMA): Transport, Outer Membrane Porin (part 2 of 2)
Organism: an organism or community that the file does not name
274 reactions and 13 genes.
The model file names no subsystems; reactions are grouped by the subsystem or pathway that their identifiers have in BiGG, VMH, KEGG or MetaCyc, so a group may be only a fragment of its pathway.

- Glycerol 2-phosphate [extracellular space] ⇌ Glycerol 2-phosphate [periplasm]. Glycerol-2-phosphate transport via diffusion (extracellular to periplasm), encoded by ECOR11_cds_0360 or ECOR11_cds_0841 or ECOR11_cds_3206 or ECOR11_cds_3932 or ECOR11_cds_4095 or ECOR11_cds_4438.
- Glycerol 3-phosphate [extracellular space] ⇌ Glycerol 3-phosphate [periplasm]. Glycerol-3-phosphate transport via diffusion (extracellular to periplasm), encoded by ECOR11_cds_0360 or ECOR11_cds_0841 or ECOR11_cds_3206 or ECOR11_cds_3932 or ECOR11_cds_4095 or ECOR11_cds_4438.
- (R)-Glycerate [extracellular space] ⇌ (R)-Glycerate [periplasm]. D-glycerate transport via diffusion (extracellular to periplasm), encoded by ECOR11_cds_0360 or ECOR11_cds_0841 or ECOR11_cds_3206 or ECOR11_cds_3932 or ECOR11_cds_4095 or ECOR11_cds_4438.
- Glycolate [extracellular space] ⇌ Glycolate [periplasm]. Glycolate transport via diffusion (extracellular to periplasm), encoded by ECOR11_cds_0360 or ECOR11_cds_0841 or ECOR11_cds_3206 or ECOR11_cds_3932 or ECOR11_cds_4095 or ECOR11_cds_4438.
- Glycerol [extracellular space] ⇌ Glycerol [periplasm]. Glycerol transport via diffusion (extracellular to periplasm), encoded by ECOR11_cds_0360 or ECOR11_cds_0841 or ECOR11_cds_3206 or ECOR11_cds_3355 or ECOR11_cds_3932 or ECOR11_cds_4095 or ECOR11_cds_4438 or ECOR11_cds_4483.
- Glycine [extracellular space] ⇌ Glycine [periplasm]. Glycine transport via diffusion (extracellular to periplasm), encoded by ECOR11_cds_0360 or ECOR11_cds_0841 or ECOR11_cds_3206 or ECOR11_cds_3932 or ECOR11_cds_4095 or ECOR11_cds_4438.
- GMP [extracellular space] ⇌ GMP [periplasm]. GMP transport via diffusion (extracellular to periplasm), encoded by ECOR11_cds_0360 or ECOR11_cds_0841 or ECOR11_cds_3206 or ECOR11_cds_3932 or ECOR11_cds_4095 or ECOR11_cds_4438.
- Guanosine [extracellular space] ⇌ Guanosine [periplasm]. Guanosine transport via diffusion (extracellular to periplasm), encoded by ECOR11_cds_0360 or ECOR11_cds_0841 or ECOR11_cds_3206 or ECOR11_cds_3932 or ECOR11_cds_4095 or ECOR11_cds_4438.
- Reduced glutathione [extracellular space] ⇌ Reduced glutathione [periplasm]. Glutathione transport via diffusion (extracellular to periplasm), encoded by ECOR11_cds_0360 or ECOR11_cds_0841 or ECOR11_cds_3206 or ECOR11_cds_3932 or ECOR11_cds_4095 or ECOR11_cds_4438.
- GTP [extracellular space] ⇌ GTP [periplasm]. GTP transport via diffusion (extracellular to periplasm), encoded by ECOR11_cds_0360 or ECOR11_cds_0841 or ECOR11_cds_3206 or ECOR11_cds_3932 or ECOR11_cds_4095 or ECOR11_cds_4438.
- Hydrogen peroxide [extracellular space] ⇌ Hydrogen peroxide [periplasm]. Hydrogen peroxide transport via diffusion (external), encoded by ECOR11_cds_0360 or ECOR11_cds_0841 or ECOR11_cds_3206 or ECOR11_cds_3932 or ECOR11_cds_4095 or ECOR11_cds_4438 (can also be spontaneous).
- H2O [extracellular space] ⇌ H2O [periplasm]. H2O transport via diffusion (extracellular to periplasm), encoded by ECOR11_cds_0360 or ECOR11_cds_0813 or ECOR11_cds_0841 or ECOR11_cds_2961 or ECOR11_cds_3206 or ECOR11_cds_3355 or ECOR11_cds_3834 or ECOR11_cds_3932 or ECOR11_cds_3945 or ECOR11_cds_4095 or ECOR11_cds_4438 or ECOR11_cds_4483 (can also be spontaneous).
- Hydrogen sulfide [extracellular space] ⇌ Hydrogen sulfide [periplasm]. H2s transport via diffusion (extracellular to periplasm), encoded by ECOR11_cds_0360 or ECOR11_cds_0841 or ECOR11_cds_3206 or ECOR11_cds_3932 or ECOR11_cds_4095 or ECOR11_cds_4438.
- Hydrogen [extracellular space] ⇌ Hydrogen [periplasm]. Hydrogen transport via diffusion (extracellular to periplasm), encoded by ECOR11_cds_0360 or ECOR11_cds_0841 or ECOR11_cds_3206 or ECOR11_cds_3355 or ECOR11_cds_3932 or ECOR11_cds_4095 or ECOR11_cds_4438 or ECOR11_cds_4483.
- 3-hydroxycinnamic acid [extracellular space] ⇌ 3-hydroxycinnamic acid [periplasm]. 3-hydroxycinnamic acid transport via diffusion (extracellular to periplasm), encoded by ECOR11_cds_0360 or ECOR11_cds_0841 or ECOR11_cds_3206 or ECOR11_cds_3932 or ECOR11_cds_4095 or ECOR11_cds_4438.
- Mercury charged 2 [extracellular space] ⇌ Mercury charged 2 [periplasm]. Mercury (Hg+2) transport via diffusion (extracellular to periplasm), encoded by ECOR11_cds_0360 or ECOR11_cds_0841 or ECOR11_cds_3206 or ECOR11_cds_3932 or ECOR11_cds_4095 or ECOR11_cds_4438.
- L-Histidine [extracellular space] ⇌ L-Histidine [periplasm]. L-histidine transport via diffusion (extracellular to periplasm), encoded by ECOR11_cds_0360 or ECOR11_cds_0841 or ECOR11_cds_3206 or ECOR11_cds_3932 or ECOR11_cds_4095 or ECOR11_cds_4438.
- L-Homoserine [extracellular space] ⇌ L-Homoserine [periplasm]. L-homoserine transport via diffusion (extracellular to periplasm), encoded by ECOR11_cds_0360 or ECOR11_cds_0841 or ECOR11_cds_3206 or ECOR11_cds_3932 or ECOR11_cds_4095 or ECOR11_cds_4438.
- 3-(3-hydroxy-phenyl)propionate [extracellular space] ⇌ 3-(3-hydroxy-phenyl)propionate [periplasm]. 3-(3-hydroxyphenyl)propionate transport via diffusion (extracellular to periplasm), encoded by ECOR11_cds_0360 or ECOR11_cds_0841 or ECOR11_cds_3206 or ECOR11_cds_3932 or ECOR11_cds_4095 or ECOR11_cds_4438.
- Hexanoate (n-C6:0) [extracellular space] ⇌ Hexanoate (n-C6:0) [periplasm]. Hexanoate transport via diffusion (extracellular to periplasm), encoded by ECOR11_cds_0360 or ECOR11_cds_0841 or ECOR11_cds_3206 or ECOR11_cds_3932 or ECOR11_cds_4095 or ECOR11_cds_4438.
- Hypoxanthine [extracellular space] ⇌ Hypoxanthine [periplasm]. Hypoxanthine transport via diffusion (extracellular to periplasm), encoded by ECOR11_cds_0360 or ECOR11_cds_0841 or ECOR11_cds_3206 or ECOR11_cds_3355 or ECOR11_cds_3932 or ECOR11_cds_4095 or ECOR11_cds_4438 or ECOR11_cds_4483.
- H+ [extracellular space] ⇌ H+ [periplasm]. Proton transport via diffusion (extracellular to periplasm), encoded by ECOR11_cds_0360 or ECOR11_cds_0841 or ECOR11_cds_3206 or ECOR11_cds_3355 or ECOR11_cds_3932 or ECOR11_cds_4095 or ECOR11_cds_4438 or ECOR11_cds_4483.
- Isocitrate [extracellular space] ⇌ Isocitrate [periplasm]. Citrate transport via diffusion extracellular to periplasm, encoded by ECOR11_cds_0360 or ECOR11_cds_3206 or ECOR11_cds_3932 or ECOR11_cds_4095 or ECOR11_cds_4438.
- L-Idonate [extracellular space] ⇌ L-Idonate [periplasm]. L-idonate transport via diffusion (extracellular to periplasm), encoded by ECOR11_cds_0360 or ECOR11_cds_0841 or ECOR11_cds_3206 or ECOR11_cds_3932 or ECOR11_cds_4095 or ECOR11_cds_4438.
- L-Isoleucine [extracellular space] ⇌ L-Isoleucine [periplasm]. L-isoleucine transport via diffusion (extracellular to periplasm), encoded by ECOR11_cds_0360 or ECOR11_cds_0841 or ECOR11_cds_3206 or ECOR11_cds_3355 or ECOR11_cds_3932 or ECOR11_cds_4095 or ECOR11_cds_4438 or ECOR11_cds_4483.
- IMP [extracellular space] ⇌ IMP [periplasm]. IMP transport via diffusion (extracellular to periplasm), encoded by ECOR11_cds_0360 or ECOR11_cds_0841 or ECOR11_cds_3206 or ECOR11_cds_3932 or ECOR11_cds_4095 or ECOR11_cds_4438.
- Indole [extracellular space] ⇌ Indole [periplasm]. Indole transport via diffusion (extracellular to periplasm), encoded by ECOR11_cds_0360 or ECOR11_cds_0841 or ECOR11_cds_3206 or ECOR11_cds_3932 or ECOR11_cds_4095 or ECOR11_cds_4438.
- Myo-Inositol [extracellular space] ⇌ Myo-Inositol [periplasm]. Inositol transport via diffusion (extracellular to periplasm), encoded by ECOR11_cds_0360 or ECOR11_cds_0841 or ECOR11_cds_3206 or ECOR11_cds_3932 or ECOR11_cds_4095 or ECOR11_cds_4438.
- Isethionic acid [extracellular space] ⇌ Isethionic acid [periplasm]. Isethionate transport via diffusion (extracellular to periplasm), encoded by ECOR11_cds_0360 or ECOR11_cds_0841 or ECOR11_cds_3206 or ECOR11_cds_3355 or ECOR11_cds_3932 or ECOR11_cds_4095 or ECOR11_cds_4438 or ECOR11_cds_4483.
- Potassium [extracellular space] ⇌ Potassium [periplasm]. Potassium transport via diffusion (extracellular to periplasm), encoded by ECOR11_cds_0360 or ECOR11_cds_0841 or ECOR11_cds_3206 or ECOR11_cds_3355 or ECOR11_cds_3932 or ECOR11_cds_4095 or ECOR11_cds_4438 or ECOR11_cds_4483.
- L-alanine-D-glutamate [extracellular space] ⇌ L-alanine-D-glutamate [periplasm]. L-alanyl-D-glutamate transport via diffusion (extracellular to periplasm), encoded by ECOR11_cds_0360 or ECOR11_cds_0841 or ECOR11_cds_3206 or ECOR11_cds_4095 or ECOR11_cds_4438.
- L-alanine-L-glutamate [extracellular space] ⇌ L-alanine-L-glutamate [periplasm]. L-alanyl-L-glutamate transport via diffusion (extracellular to periplasm), encoded by ECOR11_cds_0360 or ECOR11_cds_0841 or ECOR11_cds_3206 or ECOR11_cds_4095 or ECOR11_cds_4438.
- Lactose [extracellular space] ⇌ Lactose [periplasm]. Lactose transport via diffusion (extracellular to periplasm), encoded by ECOR11_cds_0360 or ECOR11_cds_0841 or ECOR11_cds_3206 or ECOR11_cds_3932 or ECOR11_cds_4095 or ECOR11_cds_4438.
- L-Leucine [extracellular space] ⇌ L-Leucine [periplasm]. L-leucine transport via diffusion (extracellular to periplasm), encoded by ECOR11_cds_0360 or ECOR11_cds_0841 or ECOR11_cds_3206 or ECOR11_cds_3355 or ECOR11_cds_3932 or ECOR11_cds_4095 or ECOR11_cds_4438 or ECOR11_cds_4483.
- Lipoate [extracellular space] ⇌ Lipoate [periplasm]. Lipoate transport via diffusion (extracellular to periplasm), encoded by ECOR11_cds_0360 or ECOR11_cds_0841 or ECOR11_cds_3206 or ECOR11_cds_4095 or ECOR11_cds_4438.
- L-Lysine [extracellular space] ⇌ L-Lysine [periplasm]. L-lysine transport via diffusion (extracellular to periplasm), encoded by ECOR11_cds_0360 or ECOR11_cds_0841 or ECOR11_cds_3206 or ECOR11_cds_3355 or ECOR11_cds_3932 or ECOR11_cds_4095 or ECOR11_cds_4438 or ECOR11_cds_4483.
- L-Lyxose [extracellular space] ⇌ L-Lyxose [periplasm]. L-Lyxose transport via diffusion (extracellular to periplasm), encoded by ECOR11_cds_0360 or ECOR11_cds_0841 or ECOR11_cds_3206 or ECOR11_cds_3932 or ECOR11_cds_4095 or ECOR11_cds_4438.
- L-Lactate [extracellular space] ⇌ L-Lactate [periplasm]. L-lactate transport via diffusion (extracellular to periplasm), encoded by ECOR11_cds_0360 or ECOR11_cds_0841 or ECOR11_cds_3206 or ECOR11_cds_3932 or ECOR11_cds_4095 or ECOR11_cds_4438.
- D-Malate [extracellular space] ⇌ D-Malate [periplasm]. D-Malate transport via diffusion (extracellular to periplasm), encoded by ECOR11_cds_0360 or ECOR11_cds_0841 or ECOR11_cds_3206 or ECOR11_cds_3932 or ECOR11_cds_4095 or ECOR11_cds_4438.
- L-Malate [extracellular space] ⇌ L-Malate [periplasm]. Malate transport via diffusion (extracellular to periplasm), encoded by ECOR11_cds_0360 or ECOR11_cds_0841 or ECOR11_cds_3206 or ECOR11_cds_3932 or ECOR11_cds_4095 or ECOR11_cds_4438.
- D-Mannose 6-phosphate [extracellular space] ⇌ D-Mannose 6-phosphate [periplasm]. Mannose 6-phosphate transport via diffusion (extracellular to periplasm), encoded by ECOR11_cds_0360 or ECOR11_cds_0841 or ECOR11_cds_3206 or ECOR11_cds_3932 or ECOR11_cds_4095 or ECOR11_cds_4438.
- 2(alpha-D-Mannosyl)-D-glycerate [extracellular space] ⇌ 2(alpha-D-Mannosyl)-D-glycerate [periplasm]. 2-O-alpha-mannosyl-D-glycerate transport via diffusion (extracellular to periplasm), encoded by ECOR11_cds_0360 or ECOR11_cds_0841 or ECOR11_cds_3206 or ECOR11_cds_3932 or ECOR11_cds_4095 or ECOR11_cds_4438.
- D-Mannose [extracellular space] ⇌ D-Mannose [periplasm]. D-mannose transport via diffusion (extracellular to periplasm), encoded by ECOR11_cds_0360 or ECOR11_cds_0841 or ECOR11_cds_3206 or ECOR11_cds_3932 or ECOR11_cds_4095 or ECOR11_cds_4438.
- Melibiose [extracellular space] ⇌ Melibiose [periplasm]. Melibiose transport via diffusion (extracellular to periplasm), encoded by ECOR11_cds_0360 or ECOR11_cds_0841 or ECOR11_cds_3206 or ECOR11_cds_3932 or ECOR11_cds_4095 or ECOR11_cds_4438.
- Methanol [extracellular space] ⇌ Methanol [periplasm]. Methanol transport via diffusion (extracellular to periplasm), encoded by ECOR11_cds_0360 or ECOR11_cds_0841 or ECOR11_cds_3206 or ECOR11_cds_3355 or ECOR11_cds_4095 or ECOR11_cds_4438 or ECOR11_cds_4483 (can also be spontaneous).
- D-Methionine [extracellular space] ⇌ D-Methionine [periplasm]. D-methionine transport via diffusion (extracellular to periplasm), encoded by ECOR11_cds_0360 or ECOR11_cds_0841 or ECOR11_cds_3206 or ECOR11_cds_3932 or ECOR11_cds_4095 or ECOR11_cds_4438.
- L-Methionine Sulfoxide [extracellular space] ⇌ L-Methionine Sulfoxide [periplasm]. L-methionine S-oxide diffusion (extracellular), encoded by ECOR11_cds_0360 or ECOR11_cds_0841 or ECOR11_cds_3206 or ECOR11_cds_3932 or ECOR11_cds_4095 or ECOR11_cds_4438.
- L-methionine-R-sulfoxide [extracellular space] ⇌ L-methionine-R-sulfoxide [periplasm]. L-methionine R-oxide diffusion (extracellular), encoded by ECOR11_cds_0360 or ECOR11_cds_0841 or ECOR11_cds_3206 or ECOR11_cds_3932 or ECOR11_cds_4095 or ECOR11_cds_4438.
- L-Methionine [extracellular space] ⇌ L-Methionine [periplasm]. L-methionine transport via diffusion (extracellular to periplasm), encoded by ECOR11_cds_0360 or ECOR11_cds_0841 or ECOR11_cds_3206 or ECOR11_cds_3932 or ECOR11_cds_4095 or ECOR11_cds_4438.
- Magnesium [extracellular space] ⇌ Magnesium [periplasm]. Magnesium (Mg+2) transport via diffusion (extracellular to periplasm), encoded by ECOR11_cds_0360 or ECOR11_cds_0841 or ECOR11_cds_3206 or ECOR11_cds_3355 or ECOR11_cds_3932 or ECOR11_cds_4095 or ECOR11_cds_4438 or ECOR11_cds_4483.
- D-Mannitol [extracellular space] ⇌ D-Mannitol [periplasm]. Mannitol transport via diffusion (extracellular to periplasm), encoded by ECOR11_cds_0360 or ECOR11_cds_0841 or ECOR11_cds_3206 or ECOR11_cds_3932 or ECOR11_cds_4095 or ECOR11_cds_4438.
- Manganese [extracellular space] ⇌ Manganese [periplasm]. Manganese (Mn+2) transport via diffusion (extracellular to periplasm), encoded by ECOR11_cds_0360 or ECOR11_cds_0841 or ECOR11_cds_3206 or ECOR11_cds_3355 or ECOR11_cds_3932 or ECOR11_cds_4095 or ECOR11_cds_4438 or ECOR11_cds_4483.
- Molybdate [extracellular space] ⇌ Molybdate [periplasm]. Molybdate transport via diffusion (extracellular to periplasm), encoded by ECOR11_cds_0360 or ECOR11_cds_0841 or ECOR11_cds_3206 or ECOR11_cds_3355 or ECOR11_cds_3932 or ECOR11_cds_4095 or ECOR11_cds_4438 or ECOR11_cds_4483.
- Methanesulfonate [extracellular space] ⇌ Methanesulfonate [periplasm]. Methanesulfonate transport via diffusion (extracellular to periplasm), encoded by ECOR11_cds_0360 or ECOR11_cds_0841 or ECOR11_cds_3206 or ECOR11_cds_3355 or ECOR11_cds_3932 or ECOR11_cds_4095 or ECOR11_cds_4438 or ECOR11_cds_4483.
- Nitrous oxide [extracellular space] ⇌ Nitrous oxide [periplasm]. Nitrious oxide transport via diffusion (extracellular to periplasm), encoded by ECOR11_cds_0360 or ECOR11_cds_0841 or ECOR11_cds_3206 or ECOR11_cds_3932 or ECOR11_cds_4095 or ECOR11_cds_4438.
- Nicotinate [extracellular space] ⇌ Nicotinate [periplasm]. Nicotinic acid transport via diffusion (extracellular to periplasm), encoded by ECOR11_cds_0360 or ECOR11_cds_0841 or ECOR11_cds_3206 or ECOR11_cds_3932 or ECOR11_cds_4095 or ECOR11_cds_4438.
- Sodium [extracellular space] ⇌ Sodium [periplasm]. Sodium transport via diffusion (extracellular to periplasm), encoded by ECOR11_cds_0360 or ECOR11_cds_0841 or ECOR11_cds_3206 or ECOR11_cds_3355 or ECOR11_cds_3932 or ECOR11_cds_4095 or ECOR11_cds_4438 or ECOR11_cds_4483.
- Ammonium [extracellular space] ⇌ Ammonium [periplasm]. Ammonia transport via diffusion (extracellular to periplasm), encoded by ECOR11_cds_0360 or ECOR11_cds_0841 or ECOR11_cds_3206 or ECOR11_cds_3355 or ECOR11_cds_3932 or ECOR11_cds_4095 or ECOR11_cds_4438 or ECOR11_cds_4483 (can also be spontaneous).
- Nickel [extracellular space] ⇌ Nickel [periplasm]. Nickel transport via diffusion (extracellular to periplasm), encoded by ECOR11_cds_0360 or ECOR11_cds_0841 or ECOR11_cds_3206 or ECOR11_cds_3355 or ECOR11_cds_3932 or ECOR11_cds_4095 or ECOR11_cds_4438 or ECOR11_cds_4483.
- NMN [extracellular space] ⇌ NMN [periplasm]. NMN transport via diffusion (extracellular to periplasm), encoded by ECOR11_cds_0360 or ECOR11_cds_0841 or ECOR11_cds_3206 or ECOR11_cds_3932 or ECOR11_cds_4095 or ECOR11_cds_4438.
- Nitrite [extracellular space] ⇌ Nitrite [periplasm]. Nitrite transport via diffusion (extracellular to periplasm), encoded by ECOR11_cds_0360 or ECOR11_cds_0841 or ECOR11_cds_3206 or ECOR11_cds_3355 or ECOR11_cds_3932 or ECOR11_cds_4095 or ECOR11_cds_4438 or ECOR11_cds_4483.
- Nitrate [extracellular space] ⇌ Nitrate [periplasm]. Nitrate transport via diffusion (extracellular to periplasm), encoded by ECOR11_cds_0360 or ECOR11_cds_0841 or ECOR11_cds_3206 or ECOR11_cds_3355 or ECOR11_cds_3932 or ECOR11_cds_4095 or ECOR11_cds_4438 or ECOR11_cds_4483.
- Nitric oxide [extracellular space] ⇌ Nitric oxide [periplasm]. Nitric oxide transport via diffusion (extracellular to periplasm), encoded by ECOR11_cds_0360 or ECOR11_cds_0841 or ECOR11_cds_3206 or ECOR11_cds_3932 or ECOR11_cds_4095 or ECOR11_cds_4438.
- Superoxide anion [extracellular space] ⇌ Superoxide anion [periplasm]. Superoxide anion transport via diffusion (extracellular to periplasm), encoded by ECOR11_cds_0360 or ECOR11_cds_0841 or ECOR11_cds_3206 or ECOR11_cds_3932 or ECOR11_cds_4095 or ECOR11_cds_4438.
- O2 [extracellular space] ⇌ O2 [periplasm]. Oxygen transport via diffusion (extracellular to periplasm), encoded by ECOR11_cds_0360 or ECOR11_cds_0841 or ECOR11_cds_3206 or ECOR11_cds_3932 or ECOR11_cds_4095 or ECOR11_cds_4438 (can also be spontaneous).
- Oxaloacetate [extracellular space] ⇌ Oxaloacetate [periplasm]. Oxaloacetate transport via diffusion extracellular to periplasm (EC 5.3.2.2), encoded by ECOR11_cds_0360 or ECOR11_cds_3206 or ECOR11_cds_3932 or ECOR11_cds_4095 or ECOR11_cds_4438.
- Octanoate (n-C8:0) [extracellular space] ⇌ Octanoate (n-C8:0) [periplasm]. Octanoate transport via diffusion (extracellular to periplasm), encoded by ECOR11_cds_0360 or ECOR11_cds_0841 or ECOR11_cds_3206 or ECOR11_cds_3932 or ECOR11_cds_4095 or ECOR11_cds_4438.
- Ornithine [extracellular space] ⇌ Ornithine [periplasm]. Ornithine transport via diffusion (extracellular to periplasm), encoded by ECOR11_cds_0360 or ECOR11_cds_0841 or ECOR11_cds_3206 or ECOR11_cds_3932 or ECOR11_cds_4095 or ECOR11_cds_4438.
- Orotate [extracellular space] ⇌ Orotate [periplasm]. Orotate transport via diffusion (extracellular to periplasm), encoded by ECOR11_cds_0360 or ECOR11_cds_0841 or ECOR11_cds_3206 or ECOR11_cds_3932 or ECOR11_cds_4095 or ECOR11_cds_4438.
- Phenylacetaldehyde [extracellular space] ⇌ Phenylacetaldehyde [periplasm]. Phenethylacetaldehyde transport via diffusion (extracellular to periplasm), encoded by ECOR11_cds_0360 or ECOR11_cds_0841 or ECOR11_cds_3206 or ECOR11_cds_3932 or ECOR11_cds_4095 or ECOR11_cds_4438.
- Phenethylamine [extracellular space] ⇌ Phenethylamine [periplasm]. Phenethylamine transport via diffusion (extracellular to periplasm), encoded by ECOR11_cds_0360 or ECOR11_cds_0841 or ECOR11_cds_3206 or ECOR11_cds_3932 or ECOR11_cds_4095 or ECOR11_cds_4438.
- L-Phenylalanine [extracellular space] ⇌ L-Phenylalanine [periplasm]. L-phenylalanine transport via diffusion (extracellular to periplasm), encoded by ECOR11_cds_0360 or ECOR11_cds_0841 or ECOR11_cds_3206 or ECOR11_cds_3932 or ECOR11_cds_4095 or ECOR11_cds_4438.
- Phosphate [extracellular space] ⇌ Phosphate [periplasm]. Phosphate transport via diffusion (extracellular to periplasm), encoded by ECOR11_cds_0360 or ECOR11_cds_0841 or ECOR11_cds_3206 or ECOR11_cds_3355 or ECOR11_cds_3932 or ECOR11_cds_4095 or ECOR11_cds_4438 or ECOR11_cds_4483.
- (R)-Pantothenate [extracellular space] ⇌ (R)-Pantothenate [periplasm]. Pantothenate transport via diffusion (extracellular to periplasm), encoded by ECOR11_cds_0360 or ECOR11_cds_0841 or ECOR11_cds_3206 or ECOR11_cds_3932 or ECOR11_cds_4095 or ECOR11_cds_4438.
- Propanal [extracellular space] ⇌ Propanal [periplasm]. Propanal transport via diffusion (extracellular to periplasm), encoded by ECOR11_cds_0360 or ECOR11_cds_0841 or ECOR11_cds_3206 or ECOR11_cds_3932 or ECOR11_cds_4095 or ECOR11_cds_4438.
- Propionate (n-C3:0) [extracellular space] ⇌ Propionate (n-C3:0) [periplasm]. Propionate transport via diffusion, encoded by ECOR11_cds_0360 or ECOR11_cds_0841 or ECOR11_cds_3206 or ECOR11_cds_3355 or ECOR11_cds_3932 or ECOR11_cds_4095 or ECOR11_cds_4438 or ECOR11_cds_4483.
- Phenylpropanoate [extracellular space] ⇌ Phenylpropanoate [periplasm]. 3-phenylpropionate transport via diffusion (extracellular to periplasm), encoded by ECOR11_cds_0360 or ECOR11_cds_0841 or ECOR11_cds_3206 or ECOR11_cds_3932 or ECOR11_cds_4095 or ECOR11_cds_4438.
- Phosphonate [extracellular space] ⇌ Phosphonate [periplasm]. Phosphonate transport via diffusion (extracellular to periplasm), encoded by ECOR11_cds_0360 or ECOR11_cds_0841 or ECOR11_cds_3206 or ECOR11_cds_3932 or ECOR11_cds_4095 or ECOR11_cds_4438.
- L-Prolinylglycine [extracellular space] ⇌ L-Prolinylglycine [periplasm]. L-Prolinylglycine transport via diffusion (extracellular to periplasm), encoded by ECOR11_cds_0360 or ECOR11_cds_0841 or ECOR11_cds_3206 or ECOR11_cds_3932 or ECOR11_cds_4095 or ECOR11_cds_4438.
- L-Proline [extracellular space] ⇌ L-Proline [periplasm]. L-proline transport via diffusion (extracellular to periplasm), encoded by ECOR11_cds_0360 or ECOR11_cds_0841 or ECOR11_cds_3206 or ECOR11_cds_3932 or ECOR11_cds_4095 or ECOR11_cds_4438.
- Psicoselysine [extracellular space] ⇌ Psicoselysine [periplasm]. Psicoselysine transporter via diffusion (extracellular), encoded by ECOR11_cds_0360 or ECOR11_cds_0841 or ECOR11_cds_3206 or ECOR11_cds_3932 or ECOR11_cds_4095 or ECOR11_cds_4438.
- O-Phospho-L-serine [extracellular space] ⇌ O-Phospho-L-serine [periplasm]. Phospho-L-serine transport via diffusion (extracellular to periplasm), encoded by ECOR11_cds_0360 or ECOR11_cds_0841 or ECOR11_cds_3206 or ECOR11_cds_3932 or ECOR11_cds_4095 or ECOR11_cds_4438.
- Pseudouridine [extracellular space] ⇌ Pseudouridine [periplasm]. Pseudouridine transport via diffusion (extracellular to periplasm), encoded by ECOR11_cds_0360 or ECOR11_cds_0841 or ECOR11_cds_3206 or ECOR11_cds_4438.
- Putrescine [extracellular space] ⇌ Putrescine [periplasm]. Putrescine transport via diffusion (extracellular to periplasm), encoded by ECOR11_cds_0360 or ECOR11_cds_0841 or ECOR11_cds_3206 or ECOR11_cds_3932 or ECOR11_cds_4095 or ECOR11_cds_4438.
- Pyridoxamine [extracellular space] ⇌ Pyridoxamine [periplasm]. Pyridoxamine transport via diffusion (extracellular), encoded by ECOR11_cds_0360 or ECOR11_cds_0841 or ECOR11_cds_3206 or ECOR11_cds_4095 or ECOR11_cds_4438.
- Pyridoxal [extracellular space] ⇌ Pyridoxal [periplasm]. Pyridoxal transport via diffusion (extracellular), encoded by ECOR11_cds_0360 or ECOR11_cds_0841 or ECOR11_cds_3206 or ECOR11_cds_4095 or ECOR11_cds_4438.
- Pyruvate [extracellular space] ⇌ Pyruvate [periplasm]. Pyruvate transport via diffusion (extracellular to periplasm), encoded by ECOR11_cds_0360 or ECOR11_cds_0841 or ECOR11_cds_3206 or ECOR11_cds_3355 or ECOR11_cds_3932 or ECOR11_cds_4095 or ECOR11_cds_4438 or ECOR11_cds_4483.
- Quinate [extracellular space] ⇌ Quinate [periplasm]. Quinate transport via diffusion (extracellular to periplasm), encoded by ECOR11_cds_0360 or ECOR11_cds_0841 or ECOR11_cds_3206 or ECOR11_cds_4095 or ECOR11_cds_4438.
- Alpha-D-Ribose 5-phosphate [extracellular space] ⇌ Alpha-D-Ribose 5-phosphate [periplasm]. Ribose 5-phosphate transport via diffusion (extracellular to periplasm), encoded by ECOR11_cds_0360 or ECOR11_cds_0841 or ECOR11_cds_3206 or ECOR11_cds_3932 or ECOR11_cds_4095 or ECOR11_cds_4438.
- D-Ribose [extracellular space] ⇌ D-Ribose [periplasm]. Ribose transport via diffusion (extracellular to periplasm), encoded by ECOR11_cds_0360 or ECOR11_cds_0841 or ECOR11_cds_3206 or ECOR11_cds_3932 or ECOR11_cds_4095 or ECOR11_cds_4438.
- L-Rhamnose [extracellular space] ⇌ L-Rhamnose [periplasm]. L-rhamnose transport via diffusion (extracellular to periplasm), encoded by ECOR11_cds_0360 or ECOR11_cds_0841 or ECOR11_cds_3206 or ECOR11_cds_3932 or ECOR11_cds_4095 or ECOR11_cds_4438.
- D-Sorbitol [extracellular space] ⇌ D-Sorbitol [periplasm]. D-sorbitol transport via diffusion (extracellular to periplasm), encoded by ECOR11_cds_0360 or ECOR11_cds_0841 or ECOR11_cds_3206 or ECOR11_cds_3932 or ECOR11_cds_4095 or ECOR11_cds_4438.
- Selenate [extracellular space] ⇌ Selenate [periplasm]. Selenate transport via diffusion (extracellular to periplasm), encoded by ECOR11_cds_0360 or ECOR11_cds_0841 or ECOR11_cds_3206 or ECOR11_cds_4095 or ECOR11_cds_4438.
- L-Serine [extracellular space] ⇌ L-Serine [periplasm]. L-serine transport via diffusion (extracellular to periplasm), encoded by ECOR11_cds_0360 or ECOR11_cds_0841 or ECOR11_cds_3206 or ECOR11_cds_3932 or ECOR11_cds_4095 or ECOR11_cds_4438.
- Shikimate [extracellular space] ⇌ Shikimate [periplasm]. Shikimate transport via diffusion (extracellular to periplasm), encoded by ECOR11_cds_0360 or ECOR11_cds_0841 or ECOR11_cds_3206 or ECOR11_cds_3932 or ECOR11_cds_4095 or ECOR11_cds_4438.
- Selenite [extracellular space] ⇌ Selenite [periplasm]. Selenite transport via diffusion (extracellular to periplasm), encoded by ECOR11_cds_0360 or ECOR11_cds_0841 or ECOR11_cds_3206 or ECOR11_cds_4095 or ECOR11_cds_4438.
- Sulfite [extracellular space] ⇌ Sulfite [periplasm]. Sulfite transport via diffusion (extracellular to periplasm), encoded by ECOR11_cds_0360 or ECOR11_cds_0841 or ECOR11_cds_3206 or ECOR11_cds_3355 or ECOR11_cds_3932 or ECOR11_cds_4095 or ECOR11_cds_4438 or ECOR11_cds_4483.
- Sulfate [extracellular space] ⇌ Sulfate [periplasm]. Sulfate transport via diffusion (extracellular to periplasm), encoded by ECOR11_cds_0360 or ECOR11_cds_0841 or ECOR11_cds_3206 or ECOR11_cds_3355 or ECOR11_cds_3932 or ECOR11_cds_4095 or ECOR11_cds_4438 or ECOR11_cds_4483.
- Spermidine [extracellular space] ⇌ Spermidine [periplasm]. Spermidine transport via diffusion (extracellular to periplasm), encoded by ECOR11_cds_0360 or ECOR11_cds_0841 or ECOR11_cds_3206 or ECOR11_cds_3932 or ECOR11_cds_4095 or ECOR11_cds_4438.
- Succinate [extracellular space] ⇌ Succinate [periplasm]. Succinate transport via diffusion (extracellular to periplasm), encoded by ECOR11_cds_0360 or ECOR11_cds_0841 or ECOR11_cds_3206 or ECOR11_cds_3932 or ECOR11_cds_4095 or ECOR11_cds_4438.
- Sucrose [extracellular space] ⇌ Sucrose [periplasm]. Sucrose transport transport via diffusion (extracellular to periplasm), encoded by ECOR11_cds_0360 or ECOR11_cds_0841 or ECOR11_cds_3206 or ECOR11_cds_3932 or ECOR11_cds_4095 or ECOR11_cds_4438.
- Sulfoacetate [extracellular space] ⇌ Sulfoacetate [periplasm]. Sulfoaceate transport via diffusion (extracellular to periplasm), encoded by ECOR11_cds_0360 or ECOR11_cds_0841 or ECOR11_cds_3206 or ECOR11_cds_3355 or ECOR11_cds_3932 or ECOR11_cds_4095 or ECOR11_cds_4438 or ECOR11_cds_4483.
- D-Tagatose [extracellular space] ⇌ D-Tagatose [periplasm]. D Tagatose transport via diffusion extracellular to periplasm, encoded by ECOR11_cds_0360 or ECOR11_cds_3206 or ECOR11_cds_3932 or ECOR11_cds_4095 or ECOR11_cds_4438.
- D-tartrate [extracellular space] ⇌ D-tartrate [periplasm]. D-tartrate transport via diffusion (extracellular to periplasm), encoded by ECOR11_cds_0360 or ECOR11_cds_0841 or ECOR11_cds_3206 or ECOR11_cds_3932 or ECOR11_cds_4095 or ECOR11_cds_4438.
- L-tartrate [extracellular space] ⇌ L-tartrate [periplasm]. Tartrate transport via diffusion (extracellular to periplasm), encoded by ECOR11_cds_0360 or ECOR11_cds_0841 or ECOR11_cds_3206 or ECOR11_cds_3932 or ECOR11_cds_4095 or ECOR11_cds_4438.
- Taurine [extracellular space] ⇌ Taurine [periplasm]. Taurine transport via diffusion (extracellular to periplasm), encoded by ECOR11_cds_0360 or ECOR11_cds_0841 or ECOR11_cds_3206 or ECOR11_cds_3355 or ECOR11_cds_3932 or ECOR11_cds_4095 or ECOR11_cds_4438 or ECOR11_cds_4483.
- Thiocyanate [extracellular space] ⇌ Thiocyanate [periplasm]. Thiocyanate transport via diffusion (extracellular to periplasm), encoded by ECOR11_cds_0360 or ECOR11_cds_0841 or ECOR11_cds_3206 or ECOR11_cds_3932 or ECOR11_cds_4095 or ECOR11_cds_4438.
- Tetrathionate [extracellular space] ⇌ Tetrathionate [periplasm]. Tetrathionate transport via diffusion extracellular to periplasm, encoded by ECOR11_cds_0360 or ECOR11_cds_3206 or ECOR11_cds_3932 or ECOR11_cds_4095 or ECOR11_cds_4438.
- Thymidine [extracellular space] ⇌ Thymidine [periplasm]. Thymidine transport via diffusion (extracellular to periplasm), encoded by ECOR11_cds_0360 or ECOR11_cds_0841 or ECOR11_cds_3206 or ECOR11_cds_3932 or ECOR11_cds_4095 or ECOR11_cds_4438.
- Thiamin [extracellular space] ⇌ Thiamin [periplasm]. Thiamine transport via diffusion (extracellular to periplasm), encoded by ECOR11_cds_0360 or ECOR11_cds_0841 or ECOR11_cds_3206 or ECOR11_cds_3932 or ECOR11_cds_4095 or ECOR11_cds_4438.
- L-Threonine O-3-phosphate [extracellular space] ⇌ L-Threonine O-3-phosphate [periplasm]. Phospho-L-threonine transport via diffusion (extracellular to periplasm), encoded by ECOR11_cds_0360 or ECOR11_cds_0841 or ECOR11_cds_3206 or ECOR11_cds_3932 or ECOR11_cds_4095 or ECOR11_cds_4438.
- L-Threonine [extracellular space] ⇌ L-Threonine [periplasm]. L-threonine transport via diffusion (extracellular to periplasm), encoded by ECOR11_cds_0360 or ECOR11_cds_0841 or ECOR11_cds_3206 or ECOR11_cds_3932 or ECOR11_cds_4095 or ECOR11_cds_4438.
- Thymine [extracellular space] ⇌ Thymine [periplasm]. Thymine transport via diffusion (extracellular to periplasm), encoded by ECOR11_cds_0360 or ECOR11_cds_0841 or ECOR11_cds_3206 or ECOR11_cds_3932 or ECOR11_cds_4095 or ECOR11_cds_4438.
- Trimethylamine N-oxide [extracellular space] ⇌ Trimethylamine N-oxide [periplasm]. Trimethylamine N-oxide transport via diffusion (extracellular to periplasm), encoded by ECOR11_cds_0360 or ECOR11_cds_0841 or ECOR11_cds_3206 or ECOR11_cds_3932 or ECOR11_cds_4095 or ECOR11_cds_4438.
- Trimethylamine [extracellular space] ⇌ Trimethylamine [periplasm]. Trimethylamine transport via diffusion (extracellular to periplasm), encoded by ECOR11_cds_0360 or ECOR11_cds_0841 or ECOR11_cds_3206 or ECOR11_cds_3932 or ECOR11_cds_4095 or ECOR11_cds_4438.
- Trehalose [extracellular space] ⇌ Trehalose [periplasm]. Trehalose transport via diffusion (extracellular to periplasm), encoded by ECOR11_cds_0360 or ECOR11_cds_0841 or ECOR11_cds_3206 or ECOR11_cds_3932 or ECOR11_cds_4095 or ECOR11_cds_4438.
- L-Tryptophan [extracellular space] ⇌ L-Tryptophan [periplasm]. L-tryptophan transport via diffusion (extracellular to periplasm), encoded by ECOR11_cds_0360 or ECOR11_cds_0841 or ECOR11_cds_3206 or ECOR11_cds_3932 or ECOR11_cds_4095 or ECOR11_cds_4438.
- Thiosulfate [extracellular space] ⇌ Thiosulfate [periplasm]. Thiosulfate transport via diffusion (extracellular to periplasm), encoded by ECOR11_cds_0360 or ECOR11_cds_0841 or ECOR11_cds_3206 or ECOR11_cds_3355 or ECOR11_cds_3932 or ECOR11_cds_4095 or ECOR11_cds_4438 or ECOR11_cds_4483.
- Tetracycline [extracellular space] ⇌ Tetracycline [periplasm]. Tetracycline transport via diffusion (extracellular to periplasm), encoded by ECOR11_cds_0360 or ECOR11_cds_0841 or ECOR11_cds_3206 or ECOR11_cds_4095 or ECOR11_cds_4438.
- Tyramine [extracellular space] ⇌ Tyramine [periplasm]. Tyramine transport via diffusion (extracellular to periplasm), encoded by ECOR11_cds_0360 or ECOR11_cds_0841 or ECOR11_cds_3206 or ECOR11_cds_3932 or ECOR11_cds_4095 or ECOR11_cds_4438.
- Phosphotyrosine [extracellular space] ⇌ Phosphotyrosine [periplasm]. Phopho-L-tyrosine transport via diffusion (extracellular to periplasm), encoded by ECOR11_cds_0360 or ECOR11_cds_0841 or ECOR11_cds_3206 or ECOR11_cds_3932 or ECOR11_cds_4095 or ECOR11_cds_4438.
- L-Tyrosine [extracellular space] ⇌ L-Tyrosine [periplasm]. L-tyrosine transport via diffusion (extracellular to periplasm), encoded by ECOR11_cds_0360 or ECOR11_cds_0841 or ECOR11_cds_3206 or ECOR11_cds_3932 or ECOR11_cds_4095 or ECOR11_cds_4438.
- UDP-N-acetyl-D-glucosamine [extracellular space] ⇌ UDP-N-acetyl-D-glucosamine [periplasm]. UDP-N-acetyl-D-glucosamine transport via diffusion (extracellular to periplasm), encoded by ECOR11_cds_0360 or ECOR11_cds_0841 or ECOR11_cds_3206 or ECOR11_cds_3932 or ECOR11_cds_4095 or ECOR11_cds_4438.
- UDP-N-acetyl-D-galactosamine [extracellular space] ⇌ UDP-N-acetyl-D-galactosamine [periplasm]. UDP-N-acetyl-D-galactosamine transport via diffusion (extracellular to periplasm), encoded by ECOR11_cds_0360 or ECOR11_cds_0841 or ECOR11_cds_3206 or ECOR11_cds_3932 or ECOR11_cds_4095 or ECOR11_cds_4438.
- UDPgalactose [extracellular space] ⇌ UDPgalactose [periplasm]. UDPgalactose transport via diffusion (extracellular to periplasm), encoded by ECOR11_cds_0360 or ECOR11_cds_0841 or ECOR11_cds_3206 or ECOR11_cds_3932 or ECOR11_cds_4095 or ECOR11_cds_4438.
- UDP-D-glucuronate [extracellular space] ⇌ UDP-D-glucuronate [periplasm]. UDP-D-glucuronate transport via diffusion (extracellular to periplasm), encoded by ECOR11_cds_0360 or ECOR11_cds_0841 or ECOR11_cds_3206 or ECOR11_cds_3932 or ECOR11_cds_4095 or ECOR11_cds_4438.
- UDPglucose [extracellular space] ⇌ UDPglucose [periplasm]. UDPglucose transport via diffusion (extracellular to periplasm), encoded by ECOR11_cds_0360 or ECOR11_cds_0841 or ECOR11_cds_3206 or ECOR11_cds_3932 or ECOR11_cds_4095 or ECOR11_cds_4438.
- UMP [extracellular space] ⇌ UMP [periplasm]. UMP transport via diffusion (extracellular to periplasm), encoded by ECOR11_cds_0360 or ECOR11_cds_0841 or ECOR11_cds_3206 or ECOR11_cds_3932 or ECOR11_cds_4095 or ECOR11_cds_4438.
- Urate [extracellular space] ⇌ Urate [periplasm]. Uric acid transport, encoded by ECOR11_cds_0360 or ECOR11_cds_0841 or ECOR11_cds_3206 or ECOR11_cds_4438.
- Uracil [extracellular space] ⇌ Uracil [periplasm]. Uracil transport via diffusion (extracellular to periplasm), encoded by ECOR11_cds_0360 or ECOR11_cds_0841 or ECOR11_cds_3206 or ECOR11_cds_3932 or ECOR11_cds_4095 or ECOR11_cds_4438.
- Urea [extracellular space] ⇌ Urea [periplasm]. Urea transport via diffusion (extracellular to periplasm), encoded by ECOR11_cds_0360 or ECOR11_cds_0841 or ECOR11_cds_3206 or ECOR11_cds_3932 or ECOR11_cds_4095 or ECOR11_cds_4438.
- L-Valine [extracellular space] ⇌ L-Valine [periplasm]. L-valine transport via diffusion (extracellular to periplasm), encoded by ECOR11_cds_0360 or ECOR11_cds_0841 or ECOR11_cds_3206 or ECOR11_cds_3355 or ECOR11_cds_3932 or ECOR11_cds_4095 or ECOR11_cds_4438 or ECOR11_cds_4483.
- Xanthine [extracellular space] ⇌ Xanthine [periplasm]. Xanthine transport via diffusion (extracellular to periplasm), encoded by ECOR11_cds_0360 or ECOR11_cds_0841 or ECOR11_cds_3206 or ECOR11_cds_3932 or ECOR11_cds_4095 or ECOR11_cds_4438.
- Xanthosine 5'-phosphate [extracellular space] ⇌ Xanthosine 5'-phosphate [periplasm]. XMP transport via diffusion (extracellular to periplasm), encoded by ECOR11_cds_0360 or ECOR11_cds_0841 or ECOR11_cds_3206 or ECOR11_cds_3932 or ECOR11_cds_4095 or ECOR11_cds_4438.
- Xanthosine [extracellular space] ⇌ Xanthosine [periplasm]. Xanthosine transport via diffusion (extracellular to periplasm), encoded by ECOR11_cds_0360 or ECOR11_cds_0841 or ECOR11_cds_3206 or ECOR11_cds_3932 or ECOR11_cds_4095 or ECOR11_cds_4438.
- L-Xylulose [extracellular space] ⇌ L-Xylulose [periplasm]. L-xylulose transport via diffusion (extracellular to periplasm), encoded by ECOR11_cds_0360 or ECOR11_cds_0841 or ECOR11_cds_3206 or ECOR11_cds_3932 or ECOR11_cds_4095 or ECOR11_cds_4438.
- D-Xylose [extracellular space] ⇌ D-Xylose [periplasm]. D-xylose transport via diffusion (extracellular to periplasm), encoded by ECOR11_cds_0360 or ECOR11_cds_0841 or ECOR11_cds_3206 or ECOR11_cds_3932 or ECOR11_cds_4095 or ECOR11_cds_4438.
- Zinc [extracellular space] ⇌ Zinc [periplasm]. Zinc (Zn+2) transport via diffusion (extracellular to periplasm), encoded by ECOR11_cds_0360 or ECOR11_cds_0841 or ECOR11_cds_3206 or ECOR11_cds_3355 or ECOR11_cds_3932 or ECOR11_cds_4095 or ECOR11_cds_4438 or ECOR11_cds_4483.